Metabolic pathways - Mycobacterium tuberculosis HKBS1 (part 6 of 8)
KEGG pathway mtq01100
Organism: Mycobacterium tuberculosis HKBS1 (Prokaryotes > Bacteria > Actinomycetota > Mycobacterium)
Derived from the reference map by orthology, which does not show that the pathway is active here.

Further reactions:
GDP-4-dehydro-6-deoxy-D-mannose <=> GDP-L-fucose. GDP-L-fucose + NADP+ <=> GDP-4-dehydro-6-deoxy-D-mannose + NADPH + H+ (R05692, EC 1.1.1.271). Catalysed by GDP-L-fucose synthase: epiA (HKBS1_1616).
Hexadecanoic acid <=> Palmitoyl-CoA. ATP + Hexadecanoic acid + CoA <=> AMP + Palmitoyl-CoA + Diphosphate (R01280, EC 6.2.1.3). Catalysed by long-chain-fatty-acid---CoA ligase: fadD15 (HKBS1_2312); long-chain-fatty-acid---CoA ligase: fadD13 (HKBS1_3255).
Ubiquinone + NADH + H+ => Ubiquinol + NAD+. Ubiquinone + NADH + H+ + 4 H+ <=> Ubiquinol + NAD+ + 4 H+ (R11945, EC 7.1.1.2). Catalysed by NADH-quinone oxidoreductase subunit A: nuoA (HKBS1_3320); NADH-quinone oxidoreductase subunit B: nuoB (HKBS1_3321); NADH-quinone oxidoreductase subunit C: nuoC (HKBS1_3322); NADH-quinone oxidoreductase subunit D: nuoD (HKBS1_3323); NADH-quinone oxidoreductase subunit E: nuoE (HKBS1_3324); NADH-quinone oxidoreductase subunit F: nuoF (HKBS1_3325); NADH-quinone oxidoreductase subunit G: nuoG (HKBS1_3326); NADH-quinone oxidoreductase subunit H: nuoH (HKBS1_3327); NADH-quinone oxidoreductase subunit I: nuoI (HKBS1_3328); NADH-quinone oxidoreductase subunit J: nuoJ (HKBS1_3329); NADH-quinone oxidoreductase subunit K: nuoK (HKBS1_3330); NADH-quinone oxidoreductase subunit L: nuoL (HKBS1_3331); NADH-quinone oxidoreductase subunit M: nuoM (HKBS1_3332); NADH-quinone oxidoreductase subunit N: nuoN (HKBS1_3333).
D-Ribose 5-phosphate <=> 5-Phospho-alpha-D-ribose 1-diphosphate. ATP + D-Ribose 5-phosphate <=> AMP + 5-Phospho-alpha-D-ribose 1-diphosphate (R01049, EC 2.7.6.1). Catalysed by ribose-phosphate pyrophosphokinase: prsA (HKBS1_1071).
D-Ribose 5-phosphate + D-Glyceraldehyde 3-phosphate + L-Glutamine <=> Pyridoxal phosphate. D-Ribose 5-phosphate + D-Glyceraldehyde 3-phosphate + L-Glutamine <=> Pyridoxal phosphate + L-Glutamate + 3 H2O + Orthophosphate (R10089, EC 4.3.3.6). Catalysed by pyridoxal 5'-phosphate synthase pdxS subunit: HKBS1_2756; pyridoxal 5'-phosphate synthase pdxT subunit: HKBS1_2754.
2-Oxoadipate <=> Glutaryl-CoA. 2-Oxoadipate + CoA + NAD+ <=> Glutaryl-CoA + CO2 + NADH + H+ (R01933, EC 1.2.1.-). Catalysed by dihydrolipoyl dehydrogenase: lpd.
Malonyl-[acyl-carrier protein] + Hexadecanoyl-[acp] <=> 3-Oxostearoyl-[acp]. Hexadecanoyl-[acp] + Malonyl-[acyl-carrier protein] <=> 3-Oxostearoyl-[acp] + Acyl-carrier protein + CO2 (R07762, EC 2.3.1.-). Catalysed by fatty acid synthase, bacteria type: fas.
3-Oxostearoyl-[acp] <=> (3R)-3-Hydroxyoctadecanoyl-[acyl-carrier protein]. 3-Oxostearoyl-[acp] + NADPH + H+ <=> (3R)-3-Hydroxyoctadecanoyl-[acyl-carrier protein] + NADP+ (R07763, EC 1.1.1.100, 2.3.1.-). Catalysed by 3-oxoacyl-[acyl-carrier protein] reductase: fabG4, fabG2; fatty acid synthase, bacteria type: fas.
(3R)-3-Hydroxyoctadecanoyl-[acyl-carrier protein] <=> (2E)-Octadecenoyl-[acp]. (3R)-3-Hydroxyoctadecanoyl-[acyl-carrier protein] <=> (2E)-Octadecenoyl-[acp] + H2O (R07764, EC 2.3.1.-). Catalysed by fatty acid synthase, bacteria type: fas.
(2E)-Octadecenoyl-[acp] <=> Octadecanoyl-[acyl-carrier protein]. (2E)-Octadecenoyl-[acp] + NADH + H+ <=> Octadecanoyl-[acyl-carrier protein] + NAD+ (R07765, EC 2.3.1.-). Catalysed by fatty acid synthase, bacteria type: fas.
Retinol <=> Retinal. Retinol + NAD+ <=> Retinal + NADH + H+ (R02124, EC 1.1.1.1). Catalysed by alcohol dehydrogenase: adh (HKBS1_1635); S-(hydroxymethyl)glutathione dehydrogenase / alcohol dehydrogenase: adhB (HKBS1_0800); alcohol dehydrogenase, propanol-preferring: adhA (HKBS1_1955).
CoA <=> Acyl-carrier protein. CoA + Apo-[acyl-carrier protein] <=> Adenosine 3',5'-bisphosphate + Acyl-carrier protein (R01625, EC 2.7.8.7). Catalysed by holo-[acyl-carrier protein] synthase: acpS (HKBS1_2671); enterobactin synthetase component D / holo-[acyl-carrier protein] synthase: HKBS1_2946.
Acyl-carrier protein <=> Pantetheine 4'-phosphate. Acyl-carrier protein + H2O <=> Pantetheine 4'-phosphate + Apo-[acyl-carrier protein] (R01623, EC 3.1.4.14). Catalysed by [acyl-carrier-protein] phosphodiesterase: HKBS1_2947.
Pantetheine 4'-phosphate <=> Dephospho-CoA. Dephospho-CoA + H2O <=> Pantetheine 4'-phosphate + AMP (R03036, EC 3.6.1.9). Catalysed by nucleoside triphosphate diphosphatase: mazG (HKBS1_1075).
Hexadecanoyl-[acp] <=> Hexadecenoyl-[acyl-carrier protein]. Hexadecanoyl-[acp] + 2 Reduced ferredoxin + Oxygen + 2 H+ <=> Hexadecenoyl-[acyl-carrier protein] + 2 Oxidized ferredoxin + 2 H2O (R08161, EC 1.14.19.2). Catalysed by acyl-[acyl-carrier protein] desaturase: desA1 (HKBS1_0865); acyl-[acyl-carrier protein] desaturase: desA2 (HKBS1_1161).
Hexadecanoyl-[acp] <=> Palmitoyl-CoA. Hexadecanoyl-[acp] + CoA <=> Palmitoyl-CoA + Acyl-carrier protein (R10700, EC 2.3.1.-). Catalysed by fatty acid synthase, bacteria type: fas.
Acetoacetyl-CoA <=> Acetoacetate. Succinyl-CoA + Acetoacetate <=> Succinate + Acetoacetyl-CoA (R00410, EC 2.8.3.5). Catalysed by 3-oxoacid CoA-transferase subunit A: scoA (HKBS1_2651); 3-oxoacid CoA-transferase subunit B: scoB (HKBS1_2650).
Acetoacetyl-CoA <=> (S)-3-Hydroxybutanoyl-CoA. (S)-3-Hydroxybutanoyl-CoA + NADP+ <=> Acetoacetyl-CoA + NADPH + H+ (R01976, EC 1.1.1.157). Catalysed by 3-hydroxybutyryl-CoA dehydrogenase: HKBS1_0486, fadB3.
(S)-3-Hydroxybutanoyl-CoA <=> (R)-3-Hydroxybutanoyl-CoA (R03276, EC 5.1.2.3). Catalysed by 3-hydroxyacyl-CoA dehydrogenase / enoyl-CoA hydratase / 3-hydroxybutyryl-CoA epimerase: fadB.
3-Oxopropanoate <=> beta-Alanine. beta-Alanine + 2-Oxoglutarate <=> 3-Oxopropanoate + L-Glutamate (R00908, EC 2.6.1.19). Catalysed by 4-aminobutyrate aminotransferase / (S)-3-amino-2-methylpropionate transaminase / 5-aminovalerate transaminase: gabT.
Propanoyl-CoA <=> Propanoyl phosphate. Propanoyl-CoA + Orthophosphate <=> Propanoyl phosphate + CoA (R00921, EC 2.3.1.8). Catalysed by phosphate acetyltransferase: HKBS1_0424.
Propanoyl-CoA <=> 2-Methylacetoacetyl-CoA. Propanoyl-CoA + Acetyl-CoA <=> CoA + 2-Methylacetoacetyl-CoA (R00927, EC 2.3.1.16). Catalysed by acetyl-CoA acyltransferase: ltp1, fadA5, fadA6.
Propanoyl-CoA <=> Enzyme N6-(S-propyldihydrolipoyl)lysine. Propanoyl-CoA + Enzyme N6-(dihydrolipoyl)lysine <=> CoA + Enzyme N6-(S-propyldihydrolipoyl)lysine (R10998, EC 2.3.1.168). Catalysed by 2-oxoisovalerate dehydrogenase E2 component (dihydrolipoyl transacylase): pdhC.
2,5-Dichloro-4-oxohex-2-enedioate <=> 2,5-Dichloro-carboxymethylenebut-2-en-4-olide. 2,5-Dichloro-carboxymethylenebut-2-en-4-olide + H2O <=> 2,5-Dichloro-4-oxohex-2-enedioate (R06835, EC 3.1.1.45). Catalysed by carboxymethylenebutenolidase: HKBS1_2174.
L-Glutamate <=> L-Glutamine. L-Glutamine + H2O <=> L-Glutamate + Ammonia (R00256, EC 3.5.1.2, 6.3.5.5). Catalysed by carbamoyl-phosphate synthase large subunit: carB; carbamoyl-phosphate synthase small subunit: carA; phosphoribosylformylglycinamidine synthase subunit PurQ / glutaminase: purG.
L-Glutamate <=> D-Glutamate (R00260, EC 5.1.1.3). Catalysed by glutamate racemase: murI (HKBS1_1426).
2-Oxoglutarate <=> L-Glutamate. 2 L-Glutamate + NADP+ <=> L-Glutamine + 2-Oxoglutarate + NADPH + H+ (R00114, EC 1.4.1.13). Catalysed by glutamate synthase (NADPH) large chain: gltB; glutamate synthase (NADPH) small chain: gltD.
L-Glutamate <=> (S)-1-Pyrroline-5-carboxylate. (S)-1-Pyrroline-5-carboxylate + NAD+ + 2 H2O <=> L-Glutamate + NADH + H+ (R00707, EC 1.2.1.88). Catalysed by 1-pyrroline-5-carboxylate dehydrogenase: rocA.
2-Oxoglutarate <=> L-Glutamate. L-Glutamate + NAD+ + H2O <=> 2-Oxoglutarate + Ammonia + NADH + H+ (R00243, EC 1.4.1.2). Catalysed by glutamate dehydrogenase: gdh (HKBS1_2622).
Glycine + 2-Oxoglutarate <=> Glyoxylate + L-Glutamate. Glycine + H2O + Oxygen <=> Glyoxylate + Ammonia + Hydrogen peroxide (R00366, EC 1.4.3.3). Catalysed by D-amino-acid oxidase: aao (HKBS1_2000).
L-erythro-4-Hydroxyglutamate <=> L-1-Pyrroline-3-hydroxy-5-carboxylate. L-1-Pyrroline-3-hydroxy-5-carboxylate + NAD+ + 2 H2O <=> L-erythro-4-Hydroxyglutamate + NADH + H+ (R04444, EC 1.2.1.88). Catalysed by 1-pyrroline-5-carboxylate dehydrogenase: rocA.
L-erythro-4-Hydroxyglutamate <=> L-1-Pyrroline-3-hydroxy-5-carboxylate. L-1-Pyrroline-3-hydroxy-5-carboxylate + NADP+ + 2 H2O <=> L-erythro-4-Hydroxyglutamate + NADPH + H+ (R04445, EC 1.2.1.88). Catalysed by 1-pyrroline-5-carboxylate dehydrogenase: rocA.
L-erythro-4-Hydroxyglutamate <=> L-4-Hydroxyglutamate semialdehyde. L-erythro-4-Hydroxyglutamate + NADH + H+ <=> L-4-Hydroxyglutamate semialdehyde + NAD+ + H2O (R05051, EC 1.2.1.88). Catalysed by 1-pyrroline-5-carboxylate dehydrogenase: rocA.
Glyoxylate <=> Glycolate. Glycolate + Acceptor <=> Glyoxylate + Reduced acceptor (R00476, EC 1.1.99.14). Catalysed by glycolate dehydrogenase FAD-linked subunit: HKBS1_1339, HKBS1_2408.
Pyruvate <=> (S)-Lactate. (S)-Lactate + 2 Ferricytochrome c <=> Pyruvate + 2 Ferrocytochrome c + 2 H+ (R00196, EC 1.1.2.3). Catalysed by L-lactate dehydrogenase (cytochrome): lldD2 (HKBS1_1965).
Acetate <=> Acetyl adenylate. ATP + Acetate <=> Diphosphate + Acetyl adenylate (R00316, EC 6.2.1.1). Catalysed by acetyl-CoA synthetase: acs.
Acetyl adenylate <=> Acetyl-CoA. Acetyl adenylate + CoA <=> AMP + Acetyl-CoA (R00236, EC 6.2.1.1). Catalysed by acetyl-CoA synthetase: acs.
Acetaldehyde <=> Acetate. Acetaldehyde + NAD+ + H2O <=> Acetate + NADH + H+ (R00710, EC 1.2.1.3). Catalysed by aldehyde dehydrogenase (NAD+): HKBS1_0158, HKBS1_0239, aldA.
Acetaldehyde <=> Acetate. Acetaldehyde + NADP+ + H2O <=> Acetate + NADPH + H+ (R00711, EC 1.2.1.-). Catalysed by aldehyde dehydrogenase: HKBS1_0476.
Acetyl phosphate <=> Acetate. Acetyl phosphate + H2O <=> Acetate + Orthophosphate (R00317, EC 3.6.1.7). Catalysed by acylphosphatase: acyP (HKBS1_3075).
Pyruvate <=> L-Cysteine. L-Cysteine + H2O <=> Hydrogen sulfide + Pyruvate + Ammonia (R00782, EC 4.4.1.13, 4.4.1.28). Catalysed by cysteine-S-conjugate beta-lyase: HKBS1_0080, HKBS1_2420; L-cysteine desulfidase: HKBS1_3902.
L-Cystine <=> Thiocysteine. L-Cystine + H2O <=> Pyruvate + Ammonia + Thiocysteine (R02408, EC 4.4.1.13). Catalysed by cysteine-S-conjugate beta-lyase: HKBS1_0080, HKBS1_2420.
D-Alanine <=> D-Alanyl-D-alanine. ATP + 2 D-Alanine <=> ADP + Orthophosphate + D-Alanyl-D-alanine (R01150, EC 6.3.2.4). Catalysed by D-alanine-D-alanine ligase: ddl (HKBS1_3138).
Pyruvate <=> Mercaptopyruvate. Mercaptopyruvate + Thioredoxin <=> Hydrogen sulfide + Pyruvate + Thioredoxin disulfide (R03105, EC 2.8.1.2). Catalysed by thiosulfate/3-mercaptopyruvate sulfurtransferase: cysA2 (HKBS1_0856), sseB (HKBS1_2418), cysA3 (HKBS1_3285), sseA (HKBS1_3471).
L-Cysteine + [Enzyme]-cysteine <=> [Enzyme]-S-sulfanylcysteine. [Enzyme]-cysteine + L-Cysteine <=> [Enzyme]-S-sulfanylcysteine + L-Alanine (R07460, EC 2.8.1.7). Catalysed by cysteine desulfurase: iscS (HKBS1_3190).
3-Sulfino-L-alanine <=> Hypotaurine. 3-Sulfino-L-alanine <=> Hypotaurine + CO2 (R02466, EC 4.1.1.15). Catalysed by glutamate decarboxylase: gadB.
Taurine <=> L-Cysteate. L-Cysteate <=> Taurine + CO2 (R01682, EC 4.1.1.15). Catalysed by glutamate decarboxylase: gadB.
Phosphoenolpyruvate <=> Pyruvate. Nucleoside triphosphate + Pyruvate <=> NDP + Phosphoenolpyruvate (R02320, EC 2.7.1.40). Catalysed by pyruvate kinase: pykA.
Phosphoenolpyruvate <=> Enolpyruvoyl-2-diphospho-5'-guanosine. Phosphoenolpyruvate + GTP <=> Enolpyruvoyl-2-diphospho-5'-guanosine + Diphosphate (R12646, EC 2.7.7.105). Catalysed by 2-phospho-L-lactate/phosphoenolpyruvate guanylyltransferase: HKBS1_3140.
Enolpyruvoyl-2-diphospho-5'-guanosine <=> Dehydro coenzyme F420-0. Enolpyruvoyl-2-diphospho-5'-guanosine + 7,8-Didemethyl-8-hydroxy-5-deazariboflavin <=> GMP + Dehydro coenzyme F420-0 (R12648, EC 2.7.8.28). Catalysed by LPPG:FO 2-phospho-L-lactate transferase: fbiA.
Dehydro coenzyme F420-0 <=> Coenzyme F420-0. Coenzyme F420-0 + FMN <=> Dehydro coenzyme F420-0 + Reduced FMN (R12720, EC 1.3.8.17). Catalysed by dehydro coenzyme F420 reductase / coenzyme F420-0:L-glutamate ligase / coenzyme F420-1:gamma-L-glutamate ligase: fbiB.
Oxaloacetate <=> L-Aspartate. L-Aspartate + H2O + Oxygen <=> Oxaloacetate + Ammonia + Hydrogen peroxide (R00357, EC 1.4.3.16). Catalysed by L-aspartate oxidase: nadB.
2-Oxoglutarate <=> Succinyl-CoA. 2-Oxoglutarate + CoA + NAD+ <=> Succinyl-CoA + CO2 + NADH + H+ (R08549, EC 1.2.1.105). Catalysed by dihydrolipoyl dehydrogenase: lpd; multifunctional 2-oxoglutarate metabolism enzyme: kgd.
D-Glutamate <=> D-Glutamine. D-Glutamine + H2O <=> D-Glutamate + Ammonia (R01579, EC 3.5.1.2). Catalysed by phosphoribosylformylglycinamidine synthase subunit PurQ / glutaminase: purG.
Lanosterol <=> 4,4-Dimethyl-5alpha-cholesta-8,14,24-trien-3beta-ol. Lanosterol + 6 Reduced ferredoxin + 6 H+ + 3 Oxygen <=> 4,4-Dimethyl-5alpha-cholesta-8,14,24-trien-3beta-ol + Formate + 6 Oxidized ferredoxin + 4 H2O (R12323, EC 1.14.15.36). Catalysed by sterol 14alpha-demethylase: cyp51.
2-Methylpropanoyl-CoA <=> 2-Methylprop-2-enoyl-CoA. 2-Methylpropanoyl-CoA + Acceptor <=> 2-Methylprop-2-enoyl-CoA + Reduced acceptor (R02661, EC 1.3.8.5, 1.3.8.7). Catalysed by acyl-CoA dehydrogenase: fadE1, fadE2, fadE4, fadE13, fadE23; short-chain 2-methylacyl-CoA dehydrogenase: fadE19 (HKBS1_2647).
2-Methylprop-2-enoyl-CoA <=> (S)-3-Hydroxyisobutyryl-CoA. 2-Methylprop-2-enoyl-CoA + H2O <=> (S)-3-Hydroxyisobutyryl-CoA (R04224, EC 4.2.1.17). Catalysed by enoyl-CoA hydratase: echA8, echA12, echA14, echA17; 3-hydroxyacyl-CoA dehydrogenase / enoyl-CoA hydratase / 3-hydroxybutyryl-CoA epimerase: fadB.
(S)-3-Hydroxyisobutyrate <=> (S)-Methylmalonate semialdehyde. (S)-3-Hydroxyisobutyrate + NAD+ <=> (S)-Methylmalonate semialdehyde + NADH + H+ (R05066, EC 1.1.1.31). Catalysed by 3-hydroxyisobutyrate dehydrogenase: mmsB (HKBS1_0789).
(S)-Methylmalonate semialdehyde <=> Propanoyl-CoA. (S)-Methylmalonate semialdehyde + CoA + NAD+ <=> Propanoyl-CoA + CO2 + NADH + H+ (R00935, EC 1.2.1.27). Catalysed by malonate-semialdehyde dehydrogenase (acetylating) / methylmalonate-semialdehyde dehydrogenase: mmsA.
(S)-Methylmalonate semialdehyde <=> Methylmalonate. (S)-Methylmalonate semialdehyde + NAD+ + H2O <=> Methylmalonate + NADH + H+ (R03869, EC 1.2.1.3). Catalysed by aldehyde dehydrogenase (NAD+): HKBS1_0158, HKBS1_0239, aldA.
(S)-Methylmalonate semialdehyde <=> L-3-Aminoisobutanoate. L-3-Aminoisobutanoate + 2-Oxoglutarate <=> (S)-Methylmalonate semialdehyde + L-Glutamate (R04188, EC 2.6.1.22). Catalysed by 4-aminobutyrate aminotransferase / (S)-3-amino-2-methylpropionate transaminase / 5-aminovalerate transaminase: gabT.
2-Methylpropanoyl-CoA <=> [Dihydrolipoyllysine-residue (2-methylpropanoyl)transferase] S-(2-methylpropanoyl)dihydrolipoyllysine. 2-Methylpropanoyl-CoA + Enzyme N6-(dihydrolipoyl)lysine <=> CoA + [Dihydrolipoyllysine-residue (2-methylpropanoyl)transferase] S-(2-methylpropanoyl)dihydrolipoyllysine (R02662, EC 2.3.1.168). Catalysed by 2-oxoisovalerate dehydrogenase E2 component (dihydrolipoyl transacylase): pdhC.
2-Phenylacetamide <=> Phenylacetic acid. 2-Phenylacetamide + H2O <=> Phenylacetic acid + Ammonia (R02540, EC 3.5.1.4). Catalysed by amidase: amiB2 (HKBS1_1346), amiA2 (HKBS1_2500), amiC (HKBS1_3040), HKBS1_3350, amiD (HKBS1_3574).
L-Phenylalanine <=> 2-Phenylacetamide. L-Phenylalanine + Oxygen <=> 2-Phenylacetamide + CO2 (R00698, EC 1.11.1.21). Catalysed by catalase-peroxidase: katG (HKBS1_2004).
Mandelonitrile <=> Prunasin. Prunasin + H2O <=> Mandelonitrile + D-Glucose (R02558, EC 3.2.1.21). Catalysed by beta-glucosidase: bglS (HKBS1_0201).
Prunasin <=> Amygdalin. Prunasin + D-Glucose <=> Amygdalin + H2O (R02985, EC 3.2.1.21). Catalysed by beta-glucosidase: bglS.
Quercetin <=> Isoquercitrin. Isoquercitrin + H2O <=> Quercetin + beta-D-Glucose (R13065, EC 3.2.1.21). Catalysed by beta-glucosidase: bglS.
4-Coumaryl alcohol <=> p-Hydroxyphenyl lignin (R04007, EC 1.11.1.21). Catalysed by catalase-peroxidase: katG.
Coniferyl alcohol <=> Guaiacyl lignin (R02596, EC 1.11.1.21). Catalysed by catalase-peroxidase: katG.
Sinapyl alcohol <=> Syringyl lignin (R03919, EC 1.11.1.21). Catalysed by catalase-peroxidase: katG.
Itaconate <=> Itaconyl-CoA. ATP + Itaconate + CoA <=> ADP + Orthophosphate + Itaconyl-CoA (R02404, EC 6.2.1.5). Catalysed by succinyl-CoA synthetase alpha subunit: sucD; succinyl-CoA synthetase beta subunit: sucC.
D-Fructose 6-phosphate <=> D-Fructose 1,6-bisphosphate. Diphosphate + D-Fructose 6-phosphate <=> Orthophosphate + D-Fructose 1,6-bisphosphate (R00764, EC 2.7.1.90). Catalysed by ATP-dependent phosphofructokinase / diphosphate-dependent phosphofructokinase: pfkA.
GTP <=> GMP. GTP + H2O <=> GMP + Diphosphate (R00426, EC 3.6.1.9). Catalysed by nucleoside triphosphate diphosphatase: mazG.
GTP <=> Guanosine 3'-diphosphate 5'-triphosphate. ATP + GTP <=> AMP + Guanosine 3'-diphosphate 5'-triphosphate (R00429, EC 2.7.6.5). Catalysed by GTP diphosphokinase / guanosine-3',5'-bis(diphosphate) 3'-diphosphatase: relA (HKBS1_2732).
Guanosine 3'-diphosphate 5'-triphosphate <=> Guanosine 3',5'-bis(diphosphate). Guanosine 3'-diphosphate 5'-triphosphate + H2O <=> Guanosine 3',5'-bis(diphosphate) + Orthophosphate (R03409, EC 3.6.1.11, 3.6.1.40). Catalysed by exopolyphosphatase / guanosine-5'-triphosphate,3'-diphosphate pyrophosphatase: HKBS1_0517, HKBS1_1080.
Guanosine 3',5'-bis(diphosphate) <=> GDP. Guanosine 3',5'-bis(diphosphate) + H2O <=> GDP + Diphosphate (R00336, EC 3.1.7.2). Catalysed by GTP diphosphokinase / guanosine-3',5'-bis(diphosphate) 3'-diphosphatase: relA.
GDP <=> GTP. GTP + Pyruvate <=> GDP + Phosphoenolpyruvate (R00430, EC 2.7.1.40). Catalysed by pyruvate kinase: pykA.
GTP <=> 3',5'-Cyclic GMP. GTP <=> 3',5'-Cyclic GMP + Diphosphate (R00434, EC 4.6.1.1). Catalysed by adenylate cyclase: HKBS1_1347, cya (HKBS1_1718), HKBS1_3859.
Guanosine <=> Guanine. Guanosine + H2O <=> Guanine + D-Ribose (R01677, EC 3.2.2.1). Catalysed by purine nucleosidase: iunH (HKBS1_3593).
Guanine <=> GMP. GMP + Diphosphate <=> Guanine + 5-Phospho-alpha-D-ribose 1-diphosphate (R01229, EC 2.4.2.8). Catalysed by hypoxanthine phosphoribosyltransferase: hpt (HKBS1_3837).
Xanthosine <=> Xanthine. Xanthosine + H2O <=> Xanthine + D-Ribose (R02143, EC 3.2.2.1). Catalysed by purine nucleosidase: iunH.
Xanthine <=> Xanthosine 5'-phosphate. Xanthosine 5'-phosphate + Diphosphate <=> Xanthine + 5-Phospho-alpha-D-ribose 1-diphosphate (R02142, EC 2.4.2.8). Catalysed by hypoxanthine phosphoribosyltransferase: hpt.
Xanthosine <=> Xanthine. Xanthosine + Orthophosphate <=> Xanthine + alpha-D-Ribose 1-phosphate (R02297, EC 2.4.2.1). Catalysed by purine-nucleoside phosphorylase: deoD.
1,7-Dimethylxanthine <=> 5-Acetylamino-6-formylamino-3-methyluracil (R07940, EC 2.3.1.5). Catalysed by arylamine N-acetyltransferase: nat (HKBS1_3779).
dGTP <=> dGMP. dGTP + H2O <=> dGMP + Diphosphate (R01855, EC 3.6.1.-). Catalysed by XTP/dITP diphosphohydrolase: HKBS1_1429.
dGTP <=> Deoxyguanosine. dGTP + H2O <=> Deoxyguanosine + Triphosphate (R01856, EC 3.1.5.1). Catalysed by dGTPase: dgt (HKBS1_2479).
Deoxyguanosine <=> Guanine. Deoxyguanosine + Orthophosphate <=> Guanine + 2-Deoxy-D-ribose 1-phosphate (R01969, EC 2.4.2.1). Catalysed by purine-nucleoside phosphorylase: deoD.
Dihydrofolate <=> Folate. Dihydrofolate + NAD+ <=> Folate + NADH + H+ (R02235, EC 1.5.1.3). Catalysed by dihydrofolate reductase: dfrA.
Folate <=> Tetrahydrofolate. Tetrahydrofolate + 2 NAD+ <=> Folate + 2 NADH + 2 H+ (R00937, EC 1.5.1.3). Catalysed by dihydrofolate reductase: dfrA.
Tetrahydrofolate <=> 10-Formyltetrahydrofolate. 10-Formyltetrahydrofolate + H2O <=> Formate + Tetrahydrofolate (R00944, EC 3.5.1.10). Catalysed by formyltetrahydrofolate deformylase: purU (HKBS1_3119).
Folinic acid <=> 5,10-Methenyltetrahydrofolate. ATP + Folinic acid + H+ <=> ADP + Orthophosphate + 5,10-Methenyltetrahydrofolate (R02301, EC 6.3.3.2). Catalysed by 5-formyltetrahydrofolate cyclo-ligase: HKBS1_1044.
Tetrahydrofolate <=> 10-Formyltetrahydrofolate. L-Methionyl-tRNA + 10-Formyltetrahydrofolate <=> Tetrahydrofolate + N-Formylmethionyl-tRNA (R03940, EC 2.1.2.9). Catalysed by methionyl-tRNA formyltransferase: fmt (HKBS1_1500).
Tetrahydrofolate <=> 5,10-Methenyltetrahydrofolate. 5'-Phosphoribosylglycinamide + 5,10-Methenyltetrahydrofolate + H2O <=> 5'-Phosphoribosyl-N-formylglycinamide + Tetrahydrofolate (R04326, EC 2.1.2.2). Catalysed by phosphoribosylglycinamide formyltransferase 1: purN.
Folate <=> Tetrahydrofolate. Tetrahydrofolate + 2 NADP+ <=> Folate + 2 NADPH + 2 H+ (R00940, EC 1.5.1.3). Catalysed by dihydrofolate reductase: dfrA.
Dihydrofolate <=> Folate. Dihydrofolate + NADP+ <=> Folate + NADPH + H+ (R02236, EC 1.5.1.3). Catalysed by dihydrofolate reductase: dfrA.
L-Methionine <=> Methanethiol. O-Acetyl-L-homoserine + Methanethiol <=> L-Methionine + Acetate (R00651, EC 2.5.1.49). Catalysed by O-acetylhomoserine (thiol)-lyase: metC (HKBS1_3536).
Thiosulfate <=> Sulfite. Thiosulfate + Cyanide ion <=> Sulfite + Thiocyanate (R01931, EC 2.8.1.1). Catalysed by thiosulfate/3-mercaptopyruvate sulfurtransferase: cysA2, sseB, cysA3, sseA.
Adenylyl sulfate <=> P1,P4-Bis(5'-adenosyl)tetraphosphate. Adenylyl sulfate + ATP <=> Sulfate + P1,P4-Bis(5'-adenosyl)tetraphosphate (R01618, EC 2.7.7.53). Catalysed by ATP adenylyltransferase: HKBS1_2763.
AMP <=> Adenosine. ATP + Adenosine <=> ADP + AMP (R00185, EC 2.7.1.20). Catalysed by adenosine kinase: cbhK (HKBS1_2328).
Adenosine <=> Adenine. Adenosine + H2O <=> Adenine + D-Ribose (R01245, EC 3.2.2.1). Catalysed by purine nucleosidase: iunH.
Adenosine <=> Adenine. Adenosine + Orthophosphate <=> Adenine + alpha-D-Ribose 1-phosphate (R01561, EC 2.4.2.1). Catalysed by purine-nucleoside phosphorylase: deoD; purine-nucleoside/S-methyl-5'-thioadenosine phosphorylase / adenosine deaminase: yfiH.
AMP <=> Adenine. AMP + Diphosphate <=> Adenine + 5-Phospho-alpha-D-ribose 1-diphosphate (R00190, EC 2.4.2.7). Catalysed by adenine phosphoribosyltransferase: apt (HKBS1_2733).
P1,P4-Bis(5'-adenosyl)tetraphosphate <=> ADP. ADP + ATP <=> Orthophosphate + P1,P4-Bis(5'-adenosyl)tetraphosphate (R00126, EC 2.7.7.53). Catalysed by ATP adenylyltransferase: HKBS1_2763.
ATP <=> AMP. ATP + H2O <=> AMP + Diphosphate (R00087, EC 3.6.1.9). Catalysed by nucleoside triphosphate diphosphatase: mazG.
ATP <=> 3',5'-Cyclic AMP. ATP <=> 3',5'-Cyclic AMP + Diphosphate (R00089, EC 4.6.1.1). Catalysed by adenylate cyclase: HKBS1_1347, cya, HKBS1_3859.
3',5'-Cyclic AMP <=> AMP. 3',5'-Cyclic AMP + H2O <=> AMP (R00191, EC 3.1.4.53). Catalysed by 3',5'-cyclic-AMP phosphodiesterase: HKBS1_0846.
dATP <=> dADP. dATP + Pyruvate <=> dADP + Phosphoenolpyruvate (R01138, EC 2.7.1.40). Catalysed by pyruvate kinase: pykA.
dADP <=> dAMP. ATP + dAMP <=> ADP + dADP (R01547, EC 2.7.4.3). Catalysed by adenylate kinase: adk.
Deoxyadenosine <=> Deoxyinosine. Deoxyadenosine + H2O <=> Deoxyinosine + Ammonia (R02556, EC 3.5.4.4). Catalysed by adenosine deaminase: add.
Deoxyadenosine <=> Adenine. Deoxyadenosine + Orthophosphate <=> Adenine + 2-Deoxy-D-ribose 1-phosphate (R02557, EC 2.4.2.1). Catalysed by purine-nucleoside phosphorylase: deoD.
Methanethiol <=> Dimethyl sulfide. S-Adenosyl-L-methionine + Methanethiol <=> S-Adenosyl-L-homocysteine + Dimethyl sulfide (R11546, EC 2.1.1.334). Catalysed by methanethiol S-methyltransferase: HKBS1_3424.
Cob(I)yrinate a,c diamide <=> Adenosyl cobyrinate a,c diamide. Cob(I)yrinate a,c diamide + ATP <=> Adenosyl cobyrinate a,c diamide + Triphosphate (R05220, EC 2.5.1.17). Catalysed by cob(I)alamin adenosyltransferase: HKBS1_1399; cob(I)alamin adenosyltransferase: cobO.
1-(5'-Phosphoribosyl)-5-amino-4-imidazolecarboxamide <=> 5-Amino-4-imidazolecarboxyamide. 1-(5'-Phosphoribosyl)-5-amino-4-imidazolecarboxamide + Diphosphate <=> 5-Amino-4-imidazolecarboxyamide + 5-Phospho-alpha-D-ribose 1-diphosphate (R04378, EC 2.4.2.7). Catalysed by adenine phosphoribosyltransferase: apt.
Inosine <=> Hypoxanthine. Inosine + H2O <=> Hypoxanthine + D-Ribose (R01770, EC 3.2.2.1). Catalysed by purine nucleosidase: iunH.
Hypoxanthine <=> Deoxyinosine. Deoxyinosine + Orthophosphate <=> Hypoxanthine + 2-Deoxy-D-ribose 1-phosphate (R02748, EC 2.4.2.1). Catalysed by purine-nucleoside phosphorylase: deoD.
IMP <=> Hypoxanthine. IMP + Diphosphate <=> Hypoxanthine + 5-Phospho-alpha-D-ribose 1-diphosphate (R01132, EC 2.4.2.8). Catalysed by hypoxanthine phosphoribosyltransferase: hpt.
IMP <=> GMP. IMP + Ammonia + NADP+ <=> GMP + NADPH + H+ (R01134, EC 1.7.1.7). Catalysed by GMP reductase: guaB1 (HKBS1_1936).
Dimethylallyl diphosphate <=> tRNA containing 6-isopentenyladenosine. Dimethylallyl diphosphate + tRNA adenine <=> Diphosphate + tRNA containing 6-isopentenyladenosine (R01122, EC 2.5.1.75). Catalysed by tRNA dimethylallyltransferase: miaA (HKBS1_2877).
3-Methyl-2-oxobutanoic acid <=> L-Valine. L-Valine + Pyruvate <=> 3-Methyl-2-oxobutanoic acid + L-Alanine (R01215, EC 2.6.1.66). Catalysed by alanine-synthesizing transaminase: aspC.
3-Methyl-2-oxobutanoic acid <=> [Dihydrolipoyllysine-residue (2-methylpropanoyl)transferase] S-(2-methylpropanoyl)dihydrolipoyllysine. 3-Methyl-2-oxobutanoic acid + Enzyme N6-(lipoyl)lysine <=> [Dihydrolipoyllysine-residue (2-methylpropanoyl)transferase] S-(2-methylpropanoyl)dihydrolipoyllysine + CO2 (R01701, EC 1.2.4.4). Catalysed by 2-oxoisovalerate dehydrogenase E1 component subunit alpha: pdhA; 2-oxoisovalerate dehydrogenase E1 component subunit beta: pdhB.
2-Oxobutanoate <=> 2-(alpha-Hydroxypropyl)thiamine diphosphate. 2-Oxobutanoate + Thiamin diphosphate <=> 2-(alpha-Hydroxypropyl)thiamine diphosphate + CO2 (R10996, EC 1.2.4.4). Catalysed by 2-oxoisovalerate dehydrogenase E1 component subunit alpha: pdhA; 2-oxoisovalerate dehydrogenase E1 component subunit beta: pdhB.
2-(alpha-Hydroxypropyl)thiamine diphosphate <=> Enzyme N6-(S-propyldihydrolipoyl)lysine. 2-(alpha-Hydroxypropyl)thiamine diphosphate + Enzyme N6-(lipoyl)lysine <=> Enzyme N6-(S-propyldihydrolipoyl)lysine + Thiamin diphosphate (R10997, EC 1.2.4.4). Catalysed by 2-oxoisovalerate dehydrogenase E1 component subunit alpha: pdhA; 2-oxoisovalerate dehydrogenase E1 component subunit beta: pdhB.
(S)-3-Methyl-2-oxopentanoic acid <=> [Dihydrolipoyllysine-residue (2-methylpropanoyl)transferase] S-(2-methylbutanoyl)dihydrolipoyllysine. (S)-3-Methyl-2-oxopentanoic acid + Enzyme N6-(lipoyl)lysine <=> [Dihydrolipoyllysine-residue (2-methylpropanoyl)transferase] S-(2-methylbutanoyl)dihydrolipoyllysine + CO2 (R04225, EC 1.2.4.4). Catalysed by 2-oxoisovalerate dehydrogenase E1 component subunit alpha: pdhA; 2-oxoisovalerate dehydrogenase E1 component subunit beta: pdhB.
(S)-2-Methylbutanoyl-CoA <=> [Dihydrolipoyllysine-residue (2-methylpropanoyl)transferase] S-(2-methylbutanoyl)dihydrolipoyllysine. (S)-2-Methylbutanoyl-CoA + Enzyme N6-(dihydrolipoyl)lysine <=> CoA + [Dihydrolipoyllysine-residue (2-methylpropanoyl)transferase] S-(2-methylbutanoyl)dihydrolipoyllysine (R03174, EC 2.3.1.168). Catalysed by 2-oxoisovalerate dehydrogenase E2 component (dihydrolipoyl transacylase): pdhC.
D-Fructose 1-phosphate <=> Glycerone phosphate. D-Fructose 1-phosphate <=> Glycerone phosphate + D-Glyceraldehyde (R02568, EC 4.1.2.13). Catalysed by fructose-bisphosphate aldolase, class II: fba.
beta-D-Glucose <=> beta-D-Glucose 6-phosphate. ATP + beta-D-Glucose <=> ADP + beta-D-Glucose 6-phosphate (R01600, EC 2.7.1.2). Catalysed by glucokinase: HKBS1_0682.
beta-D-Glucose <=> beta-D-Glucose 6-phosphate. Polyphosphate + beta-D-Glucose <=> Polyphosphate + beta-D-Glucose 6-phosphate (R02187, EC 2.7.1.63). Catalysed by polyphosphate glucokinase: ppgK.
CTP <=> CMP. CTP + H2O <=> CMP + Diphosphate (R00515, EC 3.6.1.9, 3.6.1.-). Catalysed by nucleoside triphosphate diphosphatase: mazG; nucleoside triphosphate pyrophosphatase: maf (HKBS1_3470).
Cytidine <=> Uridine. Cytidine + H2O <=> Uridine + Ammonia (R01878, EC 3.5.4.5). Catalysed by cytidine deaminase: cdd (HKBS1_3505).
CDP <=> CMP. ATP + CMP <=> ADP + CDP (R00512, EC 2.7.4.25). Catalysed by CMP/dCMP kinase: cmk (HKBS1_1808).
dCTP <=> dUTP. dCTP + H2O <=> dUTP + Ammonia (R02325, EC 3.5.4.13). Catalysed by dCTP deaminase: dcd (HKBS1_0338).
dUDP <=> dUMP. ATP + dUMP <=> ADP + dUDP (R02098, EC 2.7.4.9). Catalysed by dTMP kinase: tmk.
(S)-5-Amino-3-oxohexanoic acid <=> L-3-Aminobutyryl-CoA. (S)-5-Amino-3-oxohexanoic acid + Acetyl-CoA <=> L-3-Aminobutyryl-CoA + Acetoacetate (R10564, EC 2.3.1.247). Catalysed by 3-keto-5-aminohexanoate cleavage enzyme: HKBS1_1814.
D-Proline <=> 1-Pyrroline-2-carboxylate. D-Proline + Oxygen <=> 1-Pyrroline-2-carboxylate + Hydrogen peroxide (R02894, EC 1.4.3.3). Catalysed by D-amino-acid oxidase: aao.
L-Serine <=> Dehydroalanine. L-Serine <=> Dehydroalanine + H2O (R00590, EC 4.3.1.17). Catalysed by L-serine dehydratase: sdaA.
